657318.4 (emmamglass/PATHGENN): Citrate cycle (TCA cycle)
Organism: Agathobacter rectalis DSM 17629
6 reactions and 7 genes.
The model file names no subsystems; reactions are grouped by the subsystem or pathway that their identifiers have in BiGG, VMH, KEGG or MetaCyc, so a group may be only a fragment of its pathway.
The model names genes by KEGG entries, such as ert:EUR_16330. These are probably homologs, not this organism's own genes.

- H2O + Acetyl-CoA + Oxaloacetate → CoA + H+ + Citrate in the cytosol. Citrate Synthase (EC 2.3.3.1, 2.3.3.16, 2.3.3.3), encoded by ert:EUR_16330 or ert:EUR_22510.
- Citrate ⇌ H2O + cis-Aconitate in the cytosol. Aconitate Hydratase (EC 4.2.1.3, 4.2.1.4), encoded by hyf:DTO96_101282 or ere:EUBREC_0024.
- cis-Aconitate + H2O ⇌ Isocitrate in the cytosol. Aconitate Hydratase, Cytoplasmic, Putative / Citrate Hydro-Lyase/Aconitase, Putative (EC 4.2.1.3), encoded by hyf:DTO96_101282 or ere:EUBREC_0024.
- NADP + Isocitrate ⇌ NADPH + H+ + Oxalosuccinate in the cytosol. Isocitrate:Nadp+ Oxidoreductase (EC 1.1.1.42), encoded by ert:EUR_16310.
- Oxalosuccinate + H+ → CO2 + 2-Oxoglutarate in the cytosol. IDH (ambiguous) (EC 1.1.1.42, 4.1.1.-), encoded by ert:EUR_16310.
- L-Malate ⇌ Fumarate + H2O in the cytosol. Fumarate Hydratase (EC 4.2.1.2), encoded by ert:EUR_32230 or ere:EUBREC_0007.